AGORA2 Escherichia coli DEC14D: Biotin metabolism
Organism: Escherichia coli DEC14D
19 reactions and 13 genes.

- L-alanine + H+ + Pimeloyl-CoA <=> 8-Amino-7-oxononanoate + CO2 + CoA in the cytosol. 8-amino-7-oxononanoate synthase (EC 2.3.1.47), no gene assigned.
- 8-Amino-7-oxononanoate + S-Adenosyl-L-methionine <=> S-Adenosyl-4-methylthio-2-oxobutanoate + 7,8-Diaminononanoate in the cytosol. adenosylmethionine-8-amino-7-oxononanoate transaminase (EC 2.6.1.62), encoded by 868204.3.813.peg.
- ATP + CO2 + 7,8-Diaminononanoate => ADP + Dethiobiotin + 3 H+ + phosphate in the cytosol. dethiobiotin synthase (EC 6.3.3.3), encoded by 868204.3.1899.peg or 868204.3.817.peg.
- S-Adenosyl-L-methionine + Dethiobiotin + Sulfur => Biotin + 5-Deoxyadenosine + H+ + L-methionine in the cytosol. Biotin synthase (EC 2.8.1.6), encoded by 868204.3.814.peg.
- Biotin amide + H2O <=> Biotin + Ammonium in the cytosol. Biotin-amide amidohydrolase, encoded by WP_001295506.1 or BE27_RS02725.
- d-biotin d-sulfoxide + H+ + NADH => Biotin + H2O + NAD+ in the cytosol. Biotin sulfoxide reductase (EC 1.-.-.-), encoded by BE27_RS05065 or WP_000024005.1.
- d-biotin d-sulfoxide + H+ + NADPH => Biotin + H2O + NADP+ in the cytosol. Biotin sulfoxide reductase (EC 1.-.-.-), encoded by BE27_RS05065 or WP_000024005.1.
- Holocarboxylase (biotin covalent bound to Lys residue of apoC) + ATP + Bicarbonate => ADP + Carboxybiotin-carboxyl-carrier protein + H+ + phosphate in the cytosol. biotin-carboxyl-carrier-protein:carbon-dioxide ligase (ADP-forming), encoded by (BE27_RS06540 and unknown gene and BE27_RS02630 and BE27_RS06535) or WP_000815522.1.
- Biocytin + H2O => Biotin + L-lysine in the cytosol. Biotinidase (Biotin) (EC 3.5.1.12), encoded by WP_001295506.1 or BE27_RS02725.
- S-Adenosyl-L-methionine + Malonyl-CoA => S-Adenosyl-L-homocysteine + Malonyl-CoA methyl ester in the cytosol. Malonyl-CoA methyltransferase BioC (EC 2.1.1.197), no gene assigned.
- H+ + Malonyl-[acyl-carrier protein] + Malonyl-CoA methyl ester => 3-ketoglutaryl-ACP methyl ester + CO2 + CoA in the cytosol. Malonyl-CoA condensation catalyzed by FabH, no gene assigned.
- 3-ketoglutaryl-ACP methyl ester + H+ + NADPH => 3-hydroxyglutaryl-ACP methyl ester + NADP+ in the cytosol. 3-ketoacyl-ACP-reductase (FabG), no gene assigned.
- 3-hydroxyglutaryl-ACP methyl ester => Enoylglutaryl-ACP methyl ester + H2O in the cytosol. 3-hydroxyacyl-ACP-dehydratase (FabZ), no gene assigned.
- Enoylglutaryl-ACP methyl ester + H+ + NADPH => Glutaryl-ACP methyl ester + NADP+ in the cytosol. Enoyl-ACP-reductase (FabI), no gene assigned.
- Glutaryl-ACP methyl ester + H+ + Malonyl-[acyl-carrier protein] => 3-ketopimeloyl-ACP methyl ester + acyl carrier protein + CO2 in the cytosol. Glutaryl-ACP condensation catalyzed by FabB or FabF, no gene assigned.
- 3-ketopimeloyl-ACP methyl ester + H+ + NADPH => 3-hydroxypimeloyl-ACP methyl ester + NADP+ in the cytosol. 3-ketoacyl-ACP-reductase (FabG), no gene assigned.
- 3-hydroxypimeloyl-ACP methyl ester => Enoylpimeloyl-ACP methyl ester + H2O in the cytosol. 3-hydroxyacyl-ACP-dehydratase (FabZ), no gene assigned.
- Enoylpimeloyl-ACP methyl ester + H+ + NADPH => NADP+ + Pimeloyl-ACP methyl ester in the cytosol. Enoyl-ACP-reductase (FabI), no gene assigned.
- H2O + Pimeloyl-ACP methyl ester => H+ + methanol + Pimeloyl-ACP in the cytosol. Cleavage of ester from pimeloyl-ACP methyl ester (BioH) (EC 3.1.1.85), encoded by 868204.3.3941_4.peg.